Flagellar assembly - Pediococcus pentosaceus SL4
KEGG pathway ppen02040
Organism: Pediococcus pentosaceus SL4 (Prokaryotes > Bacteria > Bacilli > Pediococcus)
Projected from a reference pathway through KEGG orthologs, so not all of it need apply to this organism.
Class: Cellular Processes > Cell motility

Genes:
T256_05405: RNA polymerase sigma factor RpoD [K03086]
T256_02710: RNA polymerase factor sigma-54 [K03092]
